One subsystem of 241209_NGAM_coef_update_GAM (AzizBenA/iABA974_SoF1_GEM), a genome-scale metabolic model of an organism or community that the file does not name: 82 reactions and 53 genes.
The model file names no subsystems; reactions are grouped by the subsystem or pathway that their identifiers have in BiGG, VMH, KEGG or MetaCyc, so a group may be only a fragment of its pathway.

1. Adenylate kinase, EC 2.7.4.3
   AMP + ATP <=> 2 ADP  (cytosol)
   Genes: AAFOLC_13950

2. Adentylate kinase (GTP), EC 2.7.4.10, 2.7.4.4
   AMP + GTP <=> ADP + GDP  (cytosol)
   Genes: AAFOLC_13950

3. Adenylate cyclase, EC 4.6.1.1
   ATP => CAMP + Diphosphate  (cytosol)
   Genes: AAFOLC_03395

4. 3',5'-cyclic-nucleotide phosphodiesterase, EC 3.1.4.17, 3.1.4.53
   CAMP + H2O => AMP + H+  (cytosol)
   Genes: AAFOLC_13450 or AAFOLC_16165

5. ADPribose diphosphatase, EC 3.6.1.13
   ADPribose + H2O => AMP + 2 H+ + Alpha-D-Ribose 5-phosphate  (cytosol)
   Genes: AAFOLC_03560

6. Adenine phosphoribosyltransferase, EC 2.4.2.7, 2.4.2.8
   Adenine + 5-Phospho-alpha-D-ribose 1-diphosphate => AMP + Diphosphate  (cytosol)
   Genes: AAFOLC_06475

7. ATP amine hydrolysis (spontaneous), EC 3.5.4.17, 3.5.4.18
   ATP + H2O + H+ => ITP + Ammonium  (cytosol)
   Genes: none (spontaneous)

8. Adentylate kinase (ITP)
   AMP + ITP <=> ADP + IDP  (cytosol)
   Genes: AAFOLC_13950

9. Nucleoside triphosphate pyrophosphorylase (itp), EC 3.6.1.-, 3.6.1.8, 3.6.1.9
   H2O + ITP => H+ + IMP + Diphosphate  (cytosol)
   Genes: AAFOLC_19445

10. Cytosine deaminase, EC 3.5.4.1
   Cytosine + H2O + H+ => Ammonium + Uracil  (cytosol)
   Genes: AAFOLC_06610 or AAFOLC_11035

11. Cytidylate kinase (CMP), EC 2.7.4.14, 2.7.4.25
   ATP + CMP <=> ADP + CDP  (cytosol)
   Genes: AAFOLC_19255

12. Nucleoside-diphosphate kinase (ATP:CDP), EC 2.7.4.6
   ATP + CDP <=> ADP + CTP  (cytosol)
   Genes: AAFOLC_01350 or AAFOLC_13950

13. Nucleoside-triphosphatase (CTP), EC 3.6.1.15, 3.6.1.5
   CTP + H2O => CDP + H+ + Phosphate  (cytosol)
   Genes: AAFOLC_19450

14. Ribonucleoside-diphosphate reductase (CDP), EC 1.17.4.1
   CDP + Reduced thioredoxin => DCDP + H2O + Oxidized thioredoxin  (cytosol)
   Genes: AAFOLC_05110 or AAFOLC_06860 or AAFOLC_17425 or AAFOLC_18240

15. Cytidylate kinase (dCMP), EC 2.7.4.13, 2.7.4.14, 2.7.4.25
   ATP + DCMP <=> ADP + DCDP  (cytosol)
   Genes: AAFOLC_19255

16. Nucleoside-diphosphate kinase (ATP:dCDP), EC 2.7.4.6
   ATP + DCDP <=> ADP + DCTP  (cytosol)
   Genes: AAFOLC_01350 or AAFOLC_13950

17. Nucleoside triphosphate pyrophosphorylase (dctp), EC 3.6.1.12, 3.6.1.65, 3.6.1.9
   DCTP + H2O => DCMP + H+ + Diphosphate  (cytosol)
   Genes: AAFOLC_14895

18. 5'-nucleotidase (dCMP), EC 3.1.3.5, 3.1.3.89
   DCMP + H2O => Deoxycytidine + Phosphate  (cytosol)
   Genes: AAFOLC_07175

19. Ribonucleoside-diphosphate reductase (CDP) (glutaredoxin)
   CDP + Glutaredoxin (reduced) => DCDP + Glutaredoxin (oxidized) + H2O  (cytosol)
   Genes: AAFOLC_14475

20. Nucleoside triphosphate pyrophosphorylase (ctp), EC 3.6.1.65, 3.6.1.8, 3.6.1.9
   CTP + H2O => CMP + H+ + Diphosphate  (cytosol)
   Genes: AAFOLC_14895

21. Ribonucleoside-triphosphate reductase (CTP) (flavodoxin)
   CTP + Flavodoxin (reduced) - obsolete => DCTP + Flavodoxin (oxidized) - obsolete + H2O  (cytosol)
   Genes: AAFOLC_09730

22. Diguanylate cyclase
   2 GTP => Cyclic diguanosine monophosphate + 2 Diphosphate  (cytosol)
   Genes: AAFOLC_02905 or AAFOLC_03405 or AAFOLC_05800 or AAFOLC_06095 or AAFOLC_07285 or AAFOLC_10110 or AAFOLC_10945 or AAFOLC_13510 or AAFOLC_16165 or AAFOLC_17315 or AAFOLC_18215 or AAFOLC_21900

23. GTP amine hydrolysis (spontaneous)
   GTP + H2O + H+ => Ammonium + XTP  (cytosol)
   Genes: none (spontaneous)

24. Nucleoside triphosphate pyrophosphorylase (xtp), EC 3.6.1.-, 3.6.1.66
   H2O + XTP => H+ + Diphosphate + Xanthosine 5'-phosphate  (cytosol)
   Genes: AAFOLC_19445

25. 5'-nucleotidase (XMP), EC 3.1.3.5
   H2O + Xanthosine 5'-phosphate => Phosphate + Xanthosine  (cytosol)
   Genes: AAFOLC_07175

26. Xanthosine hydrolase, EC 3.2.2.1
   H2O + Xanthosine => D-Ribose + Xanthine  (cytosol)

27. Xanthine dehydrogenase, EC 1.17.1.4
   H2O + Nicotinamide adenine dinucleotide + Xanthine => H+ + Nicotinamide adenine dinucleotide - reduced + Urate  (cytosol)
   Genes: AAFOLC_09060 or AAFOLC_10410 or AAFOLC_18065 or AAFOLC_19775

28. Guanylate cyclase, EC 4.6.1.1, 4.6.1.2
   GTP => 3',5'-Cyclic GMP + Diphosphate  (cytosol)
   Genes: AAFOLC_00055 or AAFOLC_03395 or AAFOLC_18215 or AAFOLC_20575 or AAFOLC_21900

29. 3',5'-cyclic-nucleotide phosphodiesterase, EC 3.1.4.17, 3.1.4.35
   3',5'-Cyclic GMP + H2O => GMP + H+  (cytosol)
   Genes: AAFOLC_07590 or AAFOLC_13450 or AAFOLC_14155

30. Guanylate kinase (GMP:ATP), EC 2.7.4.8
   ATP + GMP <=> ADP + GDP  (cytosol)
   Genes: AAFOLC_04925

31. 5'-nucleotidase (GMP), EC 3.1.3.5
   GMP + H2O => Guanosine + Phosphate  (cytosol)
   Genes: AAFOLC_07175

32. Guanosine kinase, EC 2.7.1.73
   ATP + Guanosine => ADP + GMP + H+  (cytosol)

33. Guanine phosphoribosyltransferase, EC 2.4.2.22, 2.4.2.7, 2.4.2.8
   Guanine + 5-Phospho-alpha-D-ribose 1-diphosphate => GMP + Diphosphate  (cytosol)
   Genes: AAFOLC_03905

34. Linear diguanylate phosphodiesterase
   5-Phosphoguanylyl(3->5)guanosine + H2O => 2 GMP + H+  (cytosol)

35. Nucleoside-diphosphate kinase (ATP:GDP), EC 2.7.4.6
   ATP + GDP <=> ADP + GTP  (cytosol)
   Genes: AAFOLC_01350 or AAFOLC_13950

36. Nucleoside-diphosphate kinase (ATP:UDP), EC 2.7.4.6
   ATP + UDP <=> ADP + UTP  (cytosol)
   Genes: AAFOLC_01350 or AAFOLC_13950

37. Nucleoside triphosphate pyrophosphorylase (utp), EC 3.6.1.8, 3.6.1.9
   H2O + UTP => H+ + Diphosphate + UMP  (cytosol)
   Genes: AAFOLC_09865 or AAFOLC_14895

38. 5'-nucleotidase (UMP), EC 3.1.3.5
   H2O + UMP => Phosphate + Uridine  (cytosol)
   Genes: AAFOLC_07175

39. UMP kinase, EC 2.7.4.14, 2.7.4.22, 2.7.4.4
   ATP + UMP <=> ADP + UDP  (cytosol)
   Genes: AAFOLC_15805 or AAFOLC_19255

40. Ribonucleoside-triphosphate reductase (UTP) (flavodoxin)
   Flavodoxin (reduced) - obsolete + UTP => DUTP + Flavodoxin (oxidized) - obsolete + H2O  (cytosol)
   Genes: AAFOLC_09730

41. DUTP diphosphatase, EC 3.6.1.-, 3.6.1.23, 3.6.1.9
   DUTP + H2O => DUMP + H+ + Diphosphate  (cytosol)
   Genes: AAFOLC_21325

42. 5'-nucleotidase (dUMP), EC 3.1.3.5, 3.1.3.89
   DUMP + H2O => Deoxyuridine + Phosphate  (cytosol)
   Genes: AAFOLC_07175

43. Thymidylate synthase, EC 2.1.1.45
   DUMP + 5,10-Methylenetetrahydrofolate => 7,8-Dihydrofolate + DTMP  (cytosol)
   Genes: AAFOLC_13715

44. DTMP kinase, EC 2.7.4.12, 2.7.4.13, 2.7.4.9
   ATP + DTMP <=> ADP + DTDP  (cytosol)
   Genes: AAFOLC_15380

45. Nucleoside-diphosphate kinase (ATP:dTDP), EC 2.7.4.6
   ATP + DTDP <=> ADP + DTTP  (cytosol)
   Genes: AAFOLC_01350 or AAFOLC_13950

46. Nucleoside triphosphate pyrophosphorylase (dttp), EC 3.6.1.19, 3.6.1.9
   DTTP + H2O => DTMP + H+ + Diphosphate  (cytosol)
   Genes: AAFOLC_09865 or AAFOLC_14895

47. 5'-nucleotidase (dTMP), EC 3.1.3.35, 3.1.3.5, 3.1.3.89
   DTMP + H2O => Phosphate + Thymidine  (cytosol)
   Genes: AAFOLC_07175

48. Thymidine kinase (ATP:thymidine), EC 2.7.1.145, 2.7.1.21
   ATP + Thymidine => ADP + DTMP + H+  (cytosol)

49. Uridylate kinase (dUMP), EC 2.7.4.13, 2.7.4.4, 2.7.4.9
   ATP + DUMP <=> ADP + DUDP  (cytosol)
   Genes: AAFOLC_15805 or AAFOLC_19255

50. Nucleoside-diphosphate kinase (ATP:dUDP), EC 2.7.4.6
   ATP + DUDP <=> ADP + DUTP  (cytosol)
   Genes: AAFOLC_01350 or AAFOLC_13950

51. Nicotinate-nucleotide adenylyltransferase, EC 2.7.7.1, 2.7.7.18
   ATP + H+ + Nicotinate D-ribonucleotide <=> Deamino-NAD+ + Diphosphate  (cytosol)

52. 5'-nucleotidase (CMP), EC 3.1.3.5, 3.1.3.91
   CMP + H2O => Cytidine + Phosphate  (cytosol)
   Genes: AAFOLC_07175

53. 5'-nucleotidase (AMP), EC 3.1.3.5
   AMP + H2O => Adenosine + Phosphate  (cytosol)
   Genes: AAFOLC_07175

54. Adenosine deaminase, EC 3.5.4.4
   Adenosine + H2O + H+ => Inosine + Ammonium  (cytosol)
   Genes: AAFOLC_06610

55. Inosine hydrolase, EC 3.2.2.1, 3.2.2.2, 3.2.2.8
   H2O + Inosine => Hypoxanthine + D-Ribose  (cytosol)

56. Hypoxanthine dehydrogenase, EC 1.17.1.4
   H2O + Hypoxanthine + Nicotinamide adenine dinucleotide => H+ + Nicotinamide adenine dinucleotide - reduced + Xanthine  (cytosol)
   Genes: AAFOLC_09060 or AAFOLC_18065 or AAFOLC_19775

57. Hypoxanthine phosphoribosyltransferase (Hypoxanthine), EC 2.4.2.8
   Hypoxanthine + 5-Phospho-alpha-D-ribose 1-diphosphate => IMP + Diphosphate  (cytosol)
   Genes: AAFOLC_03905

58. Purine-nucleoside phosphorylase (Deoxyinosine), EC 2.4.2.1, 2.4.2.4
   Deoxyinosine + Phosphate <=> 2-Deoxy-D-ribose 1-phosphate + Hypoxanthine  (cytosol)

59. Adenosine kinase, EC 2.7.1.20, 2.7.1.74
   Adenosine + ATP => ADP + AMP + H+  (cytosol)
   Genes: AAFOLC_13950

60. Nucleoside-triphosphatase (GTP), EC 3.6.1.15, 3.6.1.5, 3.6.5.1, 3.6.5.2, 3.6.5.3, 3.6.5.4, 3.6.5.5, 3.6.5.6
   GTP + H2O => GDP + H+ + Phosphate  (cytosol)
   Genes: AAFOLC_02555 or AAFOLC_08995 or AAFOLC_10990 or AAFOLC_13830 or AAFOLC_15030 or (AAFOLC_13830 and AAFOLC_13835 and AAFOLC_19445)

61. Nucleoside triphosphate pyrophosphorylase (gtp), EC 3.6.1.-, 3.6.1.8, 3.6.1.9
   GTP + H2O => GMP + H+ + Diphosphate  (cytosol)
   Genes: AAFOLC_14895

62. Nucleoside triphosphate pyrophosphorylase (atp), EC 3.6.1.8, 3.6.1.9
   ATP + H2O => AMP + H+ + Diphosphate  (cytosol)
   Genes: AAFOLC_14895

63. Ribonucleoside-diphosphate reductase (ADP), EC 1.17.4.1
   ADP + Reduced thioredoxin => DADP + H2O + Oxidized thioredoxin  (cytosol)
   Genes: AAFOLC_05110 or AAFOLC_06860 or AAFOLC_17425 or AAFOLC_18240

64. Deoxyadenylate kinase, EC 2.7.4.11, 2.7.4.13, 2.7.4.3
   ATP + DAMP <=> ADP + DADP  (cytosol)
   Genes: AAFOLC_13950

65. Nucleoside-diphosphate kinase (ATP:dADP), EC 2.7.4.6
   ATP + DADP <=> ADP + DATP  (cytosol)
   Genes: AAFOLC_01350 or AAFOLC_13950

66. DATP amine hydrolysis (spontaneous)
   DATP + H2O + H+ => DITP(4-) + Ammonium  (cytosol)
   Genes: none (spontaneous)

67. Nucleoside triphosphate pyrophosphorylase (ditp), EC 3.6.1.-, 3.6.1.66
   DITP(4-) + H2O => DIMP C10H12N4O7P + H+ + Diphosphate  (cytosol)
   Genes: AAFOLC_19445

68. 5'-nucleotidase (dIMP)
   DIMP C10H12N4O7P + H2O => Deoxyinosine + Phosphate  (cytosol)

69. Nucleoside triphosphate pyrophosphorylase (datp), EC 3.6.1.19, 3.6.1.9
   DATP + H2O => DAMP + H+ + Diphosphate  (cytosol)
   Genes: AAFOLC_14895

70. 5'-nucleotidase (dAMP), EC 3.1.3.5, 3.1.3.89
   DAMP + H2O => Deoxyadenosine + Phosphate  (cytosol)
   Genes: AAFOLC_07175

71. Ribonucleoside-diphosphate reductase (ADP) (glutaredoxin)
   ADP + Glutaredoxin (reduced) => DADP + Glutaredoxin (oxidized) + H2O  (cytosol)
   Genes: AAFOLC_14475

72. Ribonucleoside-diphosphate reductase (GDP), EC 1.17.4.1
   GDP + Reduced thioredoxin => DGDP + H2O + Oxidized thioredoxin  (cytosol)
   Genes: AAFOLC_05110 or AAFOLC_06860 or AAFOLC_17425 or AAFOLC_18240

73. Deoxyguanylate kinase (dGMP:ATP), EC 2.7.4.12, 2.7.4.13, 2.7.4.8
   ATP + DGMP <=> ADP + DGDP  (cytosol)
   Genes: AAFOLC_04925

74. Nucleoside-diphosphate kinase (ATP:dGDP), EC 2.7.4.6
   ATP + DGDP <=> ADP + DGTP  (cytosol)
   Genes: AAFOLC_01350 or AAFOLC_13950

75. Nucleoside triphosphate pyrophosphorylase (dgtp), EC 3.6.1.-, 3.6.1.19, 3.6.1.9
   DGTP + H2O => DGMP + H+ + Diphosphate  (cytosol)
   Genes: AAFOLC_14895

76. 5'-nucleotidase (dGMP), EC 3.1.3.5, 3.1.3.89
   DGMP + H2O => Deoxyguanosine + Phosphate  (cytosol)
   Genes: AAFOLC_07175

77. Nucleoside triphosphate tripolyhydrolase, EC 3.1.5.1
   DGTP + H2O => Deoxyguanosine + Inorganic triphosphate  (cytosol)
   Genes: AAFOLC_14230

78. Ribonucleoside-diphosphate reductase (GDP) (glutaredoxin)
   GDP + Glutaredoxin (reduced) => DGDP + Glutaredoxin (oxidized) + H2O  (cytosol)
   Genes: AAFOLC_14475

79. Ribonucleoside-diphosphate reductase (UDP), EC 1.17.4.1
   Reduced thioredoxin + UDP => DUDP + H2O + Oxidized thioredoxin  (cytosol)
   Genes: AAFOLC_05110 or AAFOLC_06860 or AAFOLC_17425 or AAFOLC_18240

80. Ribonucleoside-diphosphate reductase (UDP) (glutaredoxin)
   Glutaredoxin (reduced) + UDP => DUDP + Glutaredoxin (oxidized) + H2O  (cytosol)
   Genes: AAFOLC_14475

81. Ribonucleoside-triphosphate reductase (ATP) (flavodoxin)
   ATP + Flavodoxin (reduced) - obsolete => DATP + Flavodoxin (oxidized) - obsolete + H2O  (cytosol)
   Genes: AAFOLC_09730

82. Ribonucleoside-triphosphate reductase (GTP) (flavodoxin)
   Flavodoxin (reduced) - obsolete + GTP => DGTP + Flavodoxin (oxidized) - obsolete + H2O  (cytosol)
   Genes: AAFOLC_09730

Genes: AAFOLC_06610, AAFOLC_13950, AAFOLC_03395, AAFOLC_03560, AAFOLC_06475, AAFOLC_11035, AAFOLC_19255, AAFOLC_04925, AAFOLC_02905, AAFOLC_03405, AAFOLC_05800, AAFOLC_06095, AAFOLC_07285, AAFOLC_10110, AAFOLC_10945, AAFOLC_13510, AAFOLC_16165, AAFOLC_17315, AAFOLC_18215, AAFOLC_21900, AAFOLC_15380, AAFOLC_21325, AAFOLC_00055, AAFOLC_20575, AAFOLC_03905, AAFOLC_09060, AAFOLC_18065, AAFOLC_19775, AAFOLC_01350, AAFOLC_07175, AAFOLC_02555, AAFOLC_08995, AAFOLC_10990, AAFOLC_13830, AAFOLC_15030, AAFOLC_13835, AAFOLC_19445, AAFOLC_19450, AAFOLC_14895, AAFOLC_09865, AAFOLC_14230, AAFOLC_13450, AAFOLC_07590, AAFOLC_14155, AAFOLC_05110, AAFOLC_06860, AAFOLC_17425, AAFOLC_18240, AAFOLC_14475, AAFOLC_09730, AAFOLC_13715, AAFOLC_15805, AAFOLC_10410

Subsystem: Nucleotide Salvage Pathway